reduced_model_S11 (LewisLabUCSD/iCHO3K): TRANSPORT, MITOCHONDRIAL (part 2 of 2)
Organism: an organism or community that the file does not name
272 reactions and 62 genes.

136. Pi/malonoate carrier, mitochondrial
   phosphate [mitochondrion] + malonate; propanedioate [cytosol] ⇌ phosphate [cytosol] + malonate; propanedioate [mitochondrion]
   Genes: Slc25a10

137. Sulfate/malonoate carrier, mitochondrial
   sulfate [mitochondrion] + malonate; propanedioate [cytosol] ⇌ sulfate [cytosol] + malonate; propanedioate [mitochondrion]
   Genes: Slc25a10

138. L-glutamine transport via electroneutral transporter
   l-glutamine [cytosol] → l-glutamine [mitochondrion]

139. Glycine betaine transport via diffusion (mitochondria to cytosol)
   glycine betaine [mitochondrion] ⇌ glycine betaine [cytosol]

140. Transport of Glycolate, Mitochondrial
   glycolate c2h3o3 [mitochondrion] ⇌ glycolate c2h3o3 [cytosol]

141. glycerol transport
   glycerol [cytosol] ⇌ glycerol [mitochondrion]

142. guanosine facilated transport in mitochondria
   guanosine [cytosol] ⇌ guanosine [mitochondrion]
   Genes: LOC100754792

143. GTP diffusion in mitochondrion
   gtp c10h12n5o14p3 [cytosol] ⇌ gtp c10h12n5o14p3 [mitochondrion]
   Genes: Slc25a36

144. Hydrogen sulfide diffusion between the cytosol and mitochondria
   hydrosulfide [cytosol] → hydrosulfide [mitochondrion]

145. Transport of 7, 10, 13-Hexadecatrienoic Acid into Cytosol
   H+ [cytosol] + (z,z,z)-7,10,13-hexadecatrienoic acid [mitochondrion] → H+ [mitochondrion] + (z,z,z)-7,10,13-hexadecatrienoic acid [cytosol]
   Genes: Ucp1

146. 7Alpha-Hydroxycholest-4-En-3-One 12Alpha-Hydroxylase
   (25r)-3alpha,7alpha,12alpha-trihydroxy-5beta-cholestan-26-oyl coenzyme a [cytosol] ⇌ (25r)-3alpha,7alpha,12alpha-trihydroxy-5beta-cholestan-26-oyl coenzyme a [mitochondrion]
   Genes: LOC100770995

147. Cholate Coenzyme A Ligase
   cholate c [mitochondrion] → cholate c [cytosol]
   Genes: Slc27a5 or Slc27a2

148. Propanoyl Coenzyme A C-Acyltransferase
   3alpha,7alpha-dihydroxy-5beta-cholestanate [cytosol] ⇌ 3alpha,7alpha-dihydroxy-5beta-cholestanate [mitochondrion]
   Genes: LOC100754813 or Hadhb or Myo5b or Acaa2

149. HMR 4756
   protoporphyrin [cytosol] ⇌ protoporphyrin [mitochondrion]
   Genes: Abcb6

150. HMR_5420
   iron (fe2+) [cytosol] → iron (fe2+) [mitochondrion]
   Genes: Slc25a37 or Slc25a28

151. HMR 7757
   H+ [cytosol] + succinyl coenzyme a [cytosol] ⇌ H+ [mitochondrion] + succinyl-coa [mitochondrion]
   Genes: Dbi

152. HMR 7758
   H+ [cytosol] + choloyl-coa(4-) [cytosol] ⇌ H+ [mitochondrion] + choloyl-coa(4-) [mitochondrion]
   Genes: Dbi

153. Transport of Trans-Delta-2-Heptadecanoic Acid, Mitochondrial
   H+ [cytosol] + trans-delta-2-heptadecanoic acid [mitochondrion] → H+ [mitochondrion] + trans-delta-2-heptadecanoic acid [cytosol]
   Genes: Ucp1

154. Uncoupling protein
   H+ [mitochondrial intermembrane space] → H+ [mitochondrion]
   Genes: Slc25a14 or Ucp3 or Ucp3 or LOC100758980 or Slc25a14 or Ucp1 or Slc25a27

155. Indole 3 acetate mitochondrial transport via diffusion
   indole 3 acetate c10h8no2 [cytosol] ⇌ indole 3 acetate c10h8no2 [mitochondrion]

156. inosine facilated transport in mitochondria
   inosine [cytosol] ⇌ inosine [mitochondrion]
   Genes: LOC100754792

157. ITP diffusion in mitochondrion
   itp c10h11n4o14p3 [cytosol] ⇌ itp(3-) [mitochondrion]
   Genes: Slc25a36

158. L-lactate transport, mitochondrial
   H+ [cytosol] + (s)-lactate [cytosol] ⇌ H+ [mitochondrion] + (s)-lactate [mitochondrion]
   Genes: Slc16a1

159. Lysine mitochondrial transport via ornithine carrier
   H+ [mitochondrion] + l-lysinium(1+) [cytosol] ⇌ H+ [cytosol] + l-lysinium(1+) [mitochondrion]
   Genes: Slc25a15

160. transport of NAD into mitochondria
   NAD+ [cytosol] ⇌ NAD+ [mitochondrion]
   Genes: LOC100754521

161. sodium proton antiporter (H:NA is 1:1)
   H+ [mitochondrion] + sodium [cytosol] ⇌ H+ [cytosol] + sodium (1+) [mitochondrion]
   Genes: Slc9b2

162. Transport of 2-hydroxyglutarate, Mitochondrial
   sodium [cytosol] + 2-hydroxyglutarate [cytosol] ⇌ sodium (1+) [mitochondrion] + 2-hydroxyglutarate [mitochondrion]

163. phosphatidylcholine flippase
   atp c10h12n5o13p3 [cytosol] + h2o [cytosol] + phosphatidylcholine [mitochondrion] → H+ [cytosol] + phosphate [cytosol] + adp c10h12n5o10p2 [cytosol] + phosphatidylcholine [cytosol]
   Genes: (Atp8a1 or Atp8a2 or Atp8b1 or Atp8b2 or Atp8b3 or Atp8b4 or Atp9b or Atp10a or Atp10b or Atp11a or Atp11b or Atp11c) and (Tmem30a or Tmem30b)

164. Heme transport to cytosol via ABC system
   atp c10h12n5o13p3 [cytosol] + h2o [cytosol] + protoheme c34h30fen4o4 [mitochondrion] → H+ [cytosol] + phosphate [cytosol] + adp c10h12n5o10p2 [cytosol] + protoheme c34h30fen4o4 [cytosol]
   Genes: Abcb7

165. Transport of Phenylpyruvate via Proton Symport, Mitochondrial
   H+ [mitochondrion] + phenylpyruvate [mitochondrion] ⇌ H+ [cytosol] + phenylpyruvate [cytosol]
   Genes: Mpc1 or Mpc2

166. phosphate transporter, mitochondrial
   H+ [cytosol] + phosphate [cytosol] ⇌ H+ [mitochondrion] + phosphate [mitochondrion]
   Genes: Slc25a3

167. Postulated transport reaction
   9-octadecenoyl-coa; cis-9-octadecenoyl-coa [cytosol] ⇌ 9-octadecenoyl-coa; cis-9-octadecenoyl-coa [mitochondrion]

168. phosphatidylserine flippase
   atp c10h12n5o13p3 [cytosol] + h2o [cytosol] + phosphatidylserine [cytosol] → H+ [cytosol] + phosphate [cytosol] + adp c10h12n5o10p2 [cytosol] + phosphatidylserine [mitochondrion]
   Genes: Atp8a2 or Atp10a or Atp8a1

169. pyruvate mitochondrial transport via proton symport
   H+ [cytosol] + pyruvate [cytosol] ⇌ pyruvate [mitochondrion] + H+ [mitochondrion]
   Genes: Slc16a1

170. pyruvate transport, mitochondrial
   pyruvate [cytosol] ⇌ pyruvate [mitochondrion]
   Genes: Mpc1 and Mpc2

171. Sarcosine transport (mitochondrial)
   sarcosine c3h7no2 [cytosol] ⇌ sarcosine c3h7no2 [mitochondrion]

172. SameRxns016
   octadecenoate (n-c18:1); cis-9-octadecenoate [mitochondrion] ⇌ octadecenoate (n-c18:1) [extracellular space]

173. SameRxns017
   behenate, docosanoate [mitochondrion] ⇌ behenate, docosanoate [extracellular space]

174. SameRxns023
   hexacosanoyl-coa (n-c26:0coa) [mitochondrion] ⇌ hexacosanoyl coa n c260coa c47h82n7o17p3s [cytosol]

175. SameRxns024
   lignocerate; tetracosanoic acid [mitochondrion] ⇌ lignoceric acid [cytosol]

176. SameRxns026
   nervonyl coa; (z)-tetracos-15-enoyl coa [mitochondrion] ⇌ nervonyl coenzyme a [cytosol]

177. SameRxns029
   tetracosapentaenoyl coenzyme a, n-3 [mitochondrion] ⇌ tetracosapentaenoyl coenzyme a, n-3 [cytosol]

178. SameRxns032
   octadecanoate (n-c18:0) [mitochondrion] ⇌ octadecanoate (n-c18:0) [extracellular space]

179. SameRxns033
   arachidate [mitochondrion] ⇌ arachidic acid [extracellular space]

180. SameRxns100
   didp; 2'-deoxyinosine-5'-diphosphate(3-) [mitochondrion] ⇌ didp; 2'-deoxyinosine-5'-diphosphate(3-) [cytosol]

181. SameRxns101
   ditp(4-) [mitochondrion] ⇌ ditp(4-) [cytosol]

182. SameRxns102
   idp(3-) [mitochondrion] ⇌ idp c10h11n4o11p2 [cytosol]

183. SameRxns105
   IMP [mitochondrion] ⇌ imp c10h11n4o8p [extracellular space]

184. Thiocyanate transport via diffusion (mitochondrial)
   thiocyanate [mitochondrion] → thiocyanate [cytosol]

185. Transport of 7Z, 10Z-Hexadecadienoic Acid into Cytosol
   H+ [cytosol] + 7z,10z-hexadecadienoic acid [mitochondrion] → H+ [mitochondrion] + 7z,10z-hexadecadienoic acid [cytosol]
   Genes: Ucp1

186. 5,6,7,8-Tetrahydrofolate transport, diffusion, mitochondrial
   5,6,7,8-tetrahydrofolate [cytosol] ⇌ 5,6,7,8-tetrahydrofolate [mitochondrion]

187. Thiamine monophosphate transport, mitochondrial
   h2o [mitochondrion] + thiamin monophosphate [cytosol] ⇌ h2o [cytosol] + thiamin monophosphate [mitochondrion]

188. Thiamine diphosphate transport in via anion antiport, mitochondria
   2 h2o [mitochondrion] + thiamine diphosphate [cytosol] → 2 h2o [cytosol] + thiamine diphosphate [mitochondrion]
   Genes: Slc25a19

189. thymd transport
   thymidine c10h14n2o5 [cytosol] ⇌ thymidine c10h14n2o5 [mitochondrion]
   Genes: LOC100754792

190. Uridine facilitated transport in mitochondria
   uridine [cytosol] ⇌ uridine [mitochondrion]
   Genes: LOC100754792

191. UTP diffusion in mitochondrion
   Uridine 5'-triphosphate [cytosol] ⇌ Uridine 5'-triphosphate [mitochondrion]
   Genes: Slc25a36

192. transport of ubiquinone into mitochondria
   ubiquinone-10 [cytosol] ⇌ ubiquinone-10 [mitochondrion]

193. Mitochondrial Carrier (MC) TCDB:2.A.29.2.7
   reduced glutathione [cytosol] + phosphate [mitochondrion] ⇌ phosphate [cytosol] + reduced glutathione [mitochondrion]
   Genes: Slc25a10

194. Postulated transport reaction
   3-phospho-d-glycerate [mitochondrion] → 3-phospho-d-glycerate [cytosol]

195. Folate facilitated diffusion, mitochondrial
   folate [cytosol] → folate [mitochondrion]
   Genes: Slc25a32

196. Facilitated diffusion
   pantetheine [mitochondrion] ⇌ pantetheine [cytosol]

197. Tyrosine Vesicular transport
   l-tyrosine [cytosol] → l-tyrosine [mitochondrion]

198. Transport reaction
   l-cysteine [cytosol] → l-cysteine [mitochondrion]

199. Transport reaction
   H+ [cytosol] + l-phenylalanine [cytosol] → H+ [mitochondrion] + l-phenylalanine [mitochondrion]

200. Transport of trans-vaccenate, mitochondrial
   trans-vaccenate [peroxisome] ⇌ trans-vaccenate [mitochondrion]

201. Transport of cervonic acid, mitochondrial
   cervonic acid, c22:6 n-3 [peroxisome] ⇌ cervonic acid, c22:6 n-3 [mitochondrion]

202. Transport of c8:1fatty acyl-carnitine, mitochondrial
   c8:1fatty acyl-carnitine, derived from c18:4 [peroxisome] ⇌ c8:1fatty acyl-carnitine, derived from c18:4 [mitochondrion]

203. Transport of 5beta-cholestan-3alpha,7alpha,12alpha,24(s)-tetrol, mitochondrial
   5beta-cholestan-3alpha,7alpha,12alpha,24(s)-tetrol [cytosol] ⇌ 5beta-cholestan-3alpha,7alpha,12alpha,24(s)-tetrol [mitochondrion]

204. Transport of 5beta-cholestane-3alpha,7alpha,24-triol, mitochondrial
   5beta-cholestane-3alpha,7alpha,24-triol [cytosol] ⇌ 5beta-cholestane-3alpha,7alpha,24-triol [mitochondrion]

205. Transport of tetrahca, mitochondrial
   tetrahca [cytosol] ⇌ tetrahca [mitochondrion]

206. Transport of 3,7,24thca, mitochondrial
   3,7,24thca [cytosol] ⇌ 3,7,24thca [mitochondrion]

207. HMR 8505
   (s)-lactaldehyde [cytosol] ⇌ (s)-lactaldehyde [mitochondrion]

208. HMR 8510
   (r)-s-lactoylglutathionate(1-) [cytosol] ⇌ (r)-s-lactoylglutathionate(1-) [mitochondrion]

209. HMR_8562
   indole 3 acetaldehyde c10h9no [cytosol] ⇌ indole 3 acetaldehyde c10h9no [mitochondrion]

210. Transport of Phosphatidyl Glycerol Phosphate, Mitochondrial
   phosphatidyl glycerol phosphate [mitochondrion] ⇌ phosphatidyl glycerol phosphate [cytosol]

211. Transport of Phosphatidylglycerol, Endoplasmatic Reticulum
   phosphatidylglycerol(1-) [mitochondrion] ⇌ phosphatidylglycerol(1-) [cytosol]

212. HMR 0587
   cardiolipin [cytosol] ⇌ cardiolipin [mitochondrion]

213. dADP transport via dCDP antiport
   dadp c10h12n5o9p2 [cytosol] + dcdp c9h12n3o10p2 [mitochondrion] ⇌ dadp c10h12n5o9p2 [mitochondrion] + dcdp c9h12n3o10p2 [cytosol]
   Genes: Slc25a19

214. dADP transport via dGDP antiport
   dadp c10h12n5o9p2 [cytosol] + dgdp c10h12n5o10p2 [mitochondrion] ⇌ dgdp c10h12n5o10p2 [cytosol] + dadp c10h12n5o9p2 [mitochondrion]
   Genes: Slc25a19

215. Transport of dUDP via dADP Antiport
   dadp c10h12n5o9p2 [mitochondrion] + dudp c9h11n2o11p2 [cytosol] → dadp c10h12n5o9p2 [cytosol] + dudp c9h11n2o11p2 [mitochondrion]
   Genes: Slc25a19

216. dADP transport via ADP antiport
   adp c10h12n5o10p2 [mitochondrion] + dadp c10h12n5o9p2 [cytosol] → adp c10h12n5o10p2 [cytosol] + dadp c10h12n5o9p2 [mitochondrion]
   Genes: Slc25a19

217. Transport of dTDP via dADP Antiport
   dadp c10h12n5o9p2 [mitochondrion] + dtdp c10h13n2o11p2 [cytosol] → dadp c10h12n5o9p2 [cytosol] + dtdp c10h13n2o11p2 [mitochondrion]
   Genes: Slc25a19

218. dADP transport via ATP antiport
   atp c10h12n5o13p3 [mitochondrion] + dadp c10h12n5o9p2 [cytosol] → atp c10h12n5o13p3 [cytosol] + dadp c10h12n5o9p2 [mitochondrion]
   Genes: Slc25a19

219. Transport of dCDP via dADP Antiport
   dadp c10h12n5o9p2 [mitochondrion] + dcdp c9h12n3o10p2 [cytosol] → dadp c10h12n5o9p2 [cytosol] + dcdp c9h12n3o10p2 [mitochondrion]
   Genes: Slc25a19

220. dADP transport via dUDP antiport
   dadp c10h12n5o9p2 [cytosol] + dudp c9h11n2o11p2 [mitochondrion] ⇌ dadp c10h12n5o9p2 [mitochondrion] + dudp c9h11n2o11p2 [cytosol]
   Genes: Slc25a19

221. Transport of dGDP via dADP Antiport
   dgdp c10h12n5o10p2 [cytosol] + dadp c10h12n5o9p2 [mitochondrion] → dadp c10h12n5o9p2 [cytosol] + dgdp c10h12n5o10p2 [mitochondrion]
   Genes: Slc25a19

222. dADP transport via dTDP antiport
   dadp c10h12n5o9p2 [cytosol] + dtdp c10h13n2o11p2 [mitochondrion] ⇌ dadp c10h12n5o9p2 [mitochondrion] + dtdp c10h13n2o11p2 [cytosol]
   Genes: Slc25a19

223. dUTP transport via dADP antiport
   dadp c10h12n5o9p2 [mitochondrion] + dutp c9h11n2o14p3 [cytosol] → dadp c10h12n5o9p2 [cytosol] + dutp c9h11n2o14p3 [mitochondrion]
   Genes: Slc25a19

224. dTTP transport via dADP antiport
   dadp c10h12n5o9p2 [mitochondrion] + dttp c10h13n2o14p3 [cytosol] → dadp c10h12n5o9p2 [cytosol] + dttp c10h13n2o14p3 [mitochondrion]
   Genes: Slc25a19

225. dCTP transport via dADP antiport
   dctp c9h12n3o13p3 [cytosol] + dadp c10h12n5o9p2 [mitochondrion] → dadp c10h12n5o9p2 [cytosol] + dctp c9h12n3o13p3 [mitochondrion]
   Genes: Slc25a19

226. dGTP transport via dADP antiport
   dgtp c10h12n5o13p3 [cytosol] + dadp c10h12n5o9p2 [mitochondrion] → dadp c10h12n5o9p2 [cytosol] + dgtp c10h12n5o13p3 [mitochondrion]
   Genes: Slc25a19

227. dATP transport via dADP antiport
   datp c10h12n5o12p3 [cytosol] + dadp c10h12n5o9p2 [mitochondrion] → dadp c10h12n5o9p2 [cytosol] + datp c10h12n5o12p3 [mitochondrion]
   Genes: Slc25a19

228. dUDP transport via dTDP antiport
   dtdp c10h13n2o11p2 [mitochondrion] + dudp c9h11n2o11p2 [cytosol] ⇌ dtdp c10h13n2o11p2 [cytosol] + dudp c9h11n2o11p2 [mitochondrion]
   Genes: Slc25a19

229. dTDP transport via ATP antiport
   atp c10h12n5o13p3 [mitochondrion] + dtdp c10h13n2o11p2 [cytosol] → atp c10h12n5o13p3 [cytosol] + dtdp c10h13n2o11p2 [mitochondrion]
   Genes: Slc25a19

230. dTDP transport via dGTP antiport
   dgdp c10h12n5o10p2 [mitochondrion] + dtdp c10h13n2o11p2 [cytosol] ⇌ dgdp c10h12n5o10p2 [cytosol] + dtdp c10h13n2o11p2 [mitochondrion]
   Genes: Slc25a19

231. dUDP transport via dGDP antiport
   dgdp c10h12n5o10p2 [mitochondrion] + dudp c9h11n2o11p2 [cytosol] ⇌ dgdp c10h12n5o10p2 [cytosol] + dudp c9h11n2o11p2 [mitochondrion]
   Genes: Slc25a19

232. dCDP transport via dGDP antiport
   dcdp c9h12n3o10p2 [cytosol] + dgdp c10h12n5o10p2 [mitochondrion] ⇌ dgdp c10h12n5o10p2 [cytosol] + dcdp c9h12n3o10p2 [mitochondrion]
   Genes: Slc25a19

233. dUDP transport via dCDP antiport
   dcdp c9h12n3o10p2 [mitochondrion] + dudp c9h11n2o11p2 [cytosol] ⇌ dcdp c9h12n3o10p2 [cytosol] + dudp c9h11n2o11p2 [mitochondrion]
   Genes: Slc25a19

234. dTDP transport via dCDP antiport
   dcdp c9h12n3o10p2 [mitochondrion] + dtdp c10h13n2o11p2 [cytosol] ⇌ dcdp c9h12n3o10p2 [cytosol] + dtdp c10h13n2o11p2 [mitochondrion]
   Genes: Slc25a19

235. Transport of dCDP via dUDP Antiport
   dcdp c9h12n3o10p2 [cytosol] + dudp c9h11n2o11p2 [mitochondrion] → dcdp c9h12n3o10p2 [mitochondrion] + dudp c9h11n2o11p2 [cytosol]
   Genes: Slc25a19

236. Transport of dGDP via dCDP Antiport
   dgdp c10h12n5o10p2 [cytosol] + dcdp c9h12n3o10p2 [mitochondrion] → dcdp c9h12n3o10p2 [cytosol] + dgdp c10h12n5o10p2 [mitochondrion]
   Genes: Slc25a19

237. Transport of dCDP via dTDP Antiport
   dcdp c9h12n3o10p2 [cytosol] + dtdp c10h13n2o11p2 [mitochondrion] → dcdp c9h12n3o10p2 [mitochondrion] + dtdp c10h13n2o11p2 [cytosol]
   Genes: Slc25a19

238. dATP transport via dCDP antiport
   datp c10h12n5o12p3 [cytosol] + dcdp c9h12n3o10p2 [mitochondrion] → datp c10h12n5o12p3 [mitochondrion] + dcdp c9h12n3o10p2 [cytosol]
   Genes: Slc25a19

239. dCDP transport via ADP antiport
   adp c10h12n5o10p2 [mitochondrion] + dcdp c9h12n3o10p2 [cytosol] → adp c10h12n5o10p2 [cytosol] + dcdp c9h12n3o10p2 [mitochondrion]
   Genes: Slc25a19

240. dUTP transport via dCDP antiport
   dcdp c9h12n3o10p2 [mitochondrion] + dutp c9h11n2o14p3 [cytosol] → dcdp c9h12n3o10p2 [cytosol] + dutp c9h11n2o14p3 [mitochondrion]
   Genes: Slc25a19

241. dCDP transport via ATP antiport
   atp c10h12n5o13p3 [mitochondrion] + dcdp c9h12n3o10p2 [cytosol] → atp c10h12n5o13p3 [cytosol] + dcdp c9h12n3o10p2 [mitochondrion]
   Genes: Slc25a19

242. dTTP transport via dCDP antiport
   dcdp c9h12n3o10p2 [mitochondrion] + dttp c10h13n2o14p3 [cytosol] → dcdp c9h12n3o10p2 [cytosol] + dttp c10h13n2o14p3 [mitochondrion]
   Genes: Slc25a19

243. dCTP transport via dCDP antiport
   dctp c9h12n3o13p3 [cytosol] + dcdp c9h12n3o10p2 [mitochondrion] → dctp c9h12n3o13p3 [mitochondrion] + dcdp c9h12n3o10p2 [cytosol]
   Genes: Slc25a19

244. dGTP transport via dCDP antiport
   dgtp c10h12n5o13p3 [cytosol] + dcdp c9h12n3o10p2 [mitochondrion] → dgtp c10h12n5o13p3 [mitochondrion] + dcdp c9h12n3o10p2 [cytosol]
   Genes: Slc25a19

245. dTDP transport via ADP antiport
   adp c10h12n5o10p2 [mitochondrion] + dtdp c10h13n2o11p2 [cytosol] → adp c10h12n5o10p2 [cytosol] + dtdp c10h13n2o11p2 [mitochondrion]
   Genes: Slc25a19

246. Transport of dGDP via dTDP Antiport
   dgdp c10h12n5o10p2 [cytosol] + dtdp c10h13n2o11p2 [mitochondrion] → dgdp c10h12n5o10p2 [mitochondrion] + dtdp c10h13n2o11p2 [cytosol]
   Genes: Slc25a19

247. dUTP transport via dGDP antiport
   dgdp c10h12n5o10p2 [mitochondrion] + dutp c9h11n2o14p3 [cytosol] → dgdp c10h12n5o10p2 [cytosol] + dutp c9h11n2o14p3 [mitochondrion]
   Genes: Slc25a19

248. dGDP transport via ATP antiport
   atp c10h12n5o13p3 [mitochondrion] + dgdp c10h12n5o10p2 [cytosol] → atp c10h12n5o13p3 [cytosol] + dgdp c10h12n5o10p2 [mitochondrion]
   Genes: Slc25a19

249. dTTP transport via dGDP antiport
   dgdp c10h12n5o10p2 [mitochondrion] + dttp c10h13n2o14p3 [cytosol] → dgdp c10h12n5o10p2 [cytosol] + dttp c10h13n2o14p3 [mitochondrion]
   Genes: Slc25a19

250. Transport of dGDP via dUDP Antiport
   dgdp c10h12n5o10p2 [cytosol] + dudp c9h11n2o11p2 [mitochondrion] → dgdp c10h12n5o10p2 [mitochondrion] + dudp c9h11n2o11p2 [cytosol]
   Genes: Slc25a19

251. dCTP transport via dGDP antiport
   dctp c9h12n3o13p3 [cytosol] + dgdp c10h12n5o10p2 [mitochondrion] → dgdp c10h12n5o10p2 [cytosol] + dctp c9h12n3o13p3 [mitochondrion]
   Genes: Slc25a19

252. Mitochondrial Carrier (MC) TCDB:2.A.29.16.1
   adp c10h12n5o10p2 [mitochondrion] + dgdp c10h12n5o10p2 [cytosol] → adp c10h12n5o10p2 [cytosol] + dgdp c10h12n5o10p2 [mitochondrion]
   Genes: Slc25a19

253. dGTP transport via dGDP antiport
   dgtp c10h12n5o13p3 [cytosol] + dgdp c10h12n5o10p2 [mitochondrion] → dgdp c10h12n5o10p2 [cytosol] + dgtp c10h12n5o13p3 [mitochondrion]
   Genes: Slc25a19

254. dATP transport via dGDP antiport
   datp c10h12n5o12p3 [cytosol] + dgdp c10h12n5o10p2 [mitochondrion] → dgdp c10h12n5o10p2 [cytosol] + datp c10h12n5o12p3 [mitochondrion]
   Genes: Slc25a19

255. dUDP transport via ADP antiport
   adp c10h12n5o10p2 [mitochondrion] + dudp c9h11n2o11p2 [cytosol] → adp c10h12n5o10p2 [cytosol] + dudp c9h11n2o11p2 [mitochondrion]
   Genes: Slc25a19

256. Transport of dTDP via dUDP Antiport
   dtdp c10h13n2o11p2 [cytosol] + dudp c9h11n2o11p2 [mitochondrion] → dtdp c10h13n2o11p2 [mitochondrion] + dudp c9h11n2o11p2 [cytosol]
   Genes: Slc25a19

257. dUTP transport via dTDP antiport
   dtdp c10h13n2o11p2 [mitochondrion] + dutp c9h11n2o14p3 [cytosol] → dtdp c10h13n2o11p2 [cytosol] + dutp c9h11n2o14p3 [mitochondrion]
   Genes: Slc25a19

258. dTTP transport via dTDP antiport
   dtdp c10h13n2o11p2 [mitochondrion] + dttp c10h13n2o14p3 [cytosol] → dtdp c10h13n2o11p2 [cytosol] + dttp c10h13n2o14p3 [mitochondrion]
   Genes: Slc25a19

259. dATP transport via dTDP antiport
   datp c10h12n5o12p3 [cytosol] + dtdp c10h13n2o11p2 [mitochondrion] → datp c10h12n5o12p3 [mitochondrion] + dtdp c10h13n2o11p2 [cytosol]
   Genes: Slc25a19

260. dGTP transport via dTDP antiport
   dgtp c10h12n5o13p3 [cytosol] + dtdp c10h13n2o11p2 [mitochondrion] → dgtp c10h12n5o13p3 [mitochondrion] + dtdp c10h13n2o11p2 [cytosol]
   Genes: Slc25a19

261. dUDP transport via ATP antiport
   atp c10h12n5o13p3 [mitochondrion] + dudp c9h11n2o11p2 [cytosol] → atp c10h12n5o13p3 [cytosol] + dudp c9h11n2o11p2 [mitochondrion]
   Genes: Slc25a19

262. dUTP transport via dUDP antiport
   dudp c9h11n2o11p2 [mitochondrion] + dutp c9h11n2o14p3 [cytosol] → dudp c9h11n2o11p2 [cytosol] + dutp c9h11n2o14p3 [mitochondrion]
   Genes: Slc25a19

263. dTTP transport via dUDP antiport
   dudp c9h11n2o11p2 [mitochondrion] + dttp c10h13n2o14p3 [cytosol] → dudp c9h11n2o11p2 [cytosol] + dttp c10h13n2o14p3 [mitochondrion]
   Genes: Slc25a19

264. dATP transport via dUDP antiport
   datp c10h12n5o12p3 [cytosol] + dudp c9h11n2o11p2 [mitochondrion] → datp c10h12n5o12p3 [mitochondrion] + dudp c9h11n2o11p2 [cytosol]
   Genes: Slc25a19

265. dCTP transport via dUDP antiport
   dctp c9h12n3o13p3 [cytosol] + dudp c9h11n2o11p2 [mitochondrion] → dctp c9h12n3o13p3 [mitochondrion] + dudp c9h11n2o11p2 [cytosol]
   Genes: Slc25a19

266. dGTP transport via dUDP antiport
   dgtp c10h12n5o13p3 [cytosol] + dudp c9h11n2o11p2 [mitochondrion] → dgtp c10h12n5o13p3 [mitochondrion] + dudp c9h11n2o11p2 [cytosol]
   Genes: Slc25a19

267. L-glutamate reversible transport via proton symport, mitochondrial
   H+ [cytosol] + l-glutamate(1-) [cytosol] ⇌ H+ [mitochondrion] + l-glutamate(1-) [mitochondrion]
   Genes: Slc25a18 or Slc25a22

268. Facilitated diffusion
   l-glutamate(1-) [mitochondrion] + l-proline [cytosol] ⇌ l-glutamate(1-) [cytosol] + l-proline [mitochondrion]

269. TCDB:2.A.1.13.5 TCDB:2.A.1.13.1
   H+ [cytosol] + 2-oxobutanoate [cytosol] → H+ [mitochondrion] + 2-oxobutanoate [mitochondrion]
   Genes: Slc16a7 or Slc16a1

270. TCDB:2.A.1.13.5 TCDB:2.A.1.13.1
   H+ [cytosol] + 2-oxobutanoate [mitochondrion] → H+ [mitochondrion] + 2-oxobutanoate [cytosol]
   Genes: Slc16a7 or Slc16a1

271. Mitochondrial Carrier (MC) TCDB:2.A.29.7.2
   H+ [cytosol] + isocitrate [cytosol] + oxalate [mitochondrion] → H+ [mitochondrion] + isocitrate [mitochondrion] + oxalate [cytosol]
   Genes: Slc25a1

272. Mitochondrial Carrier (MC) TCDB:2.A.29.2.7
   phosphate [mitochondrion] + oxalate [cytosol] ⇌ phosphate [cytosol] + oxalate [mitochondrion]
   Genes: Slc25a10